A KEGG organism pathway
Organism: Marmota marmota marmota (Alpine marmot) (Eukaryotes > Animals > Mammals > Rodents) (part 12 of 15)
Projected from a reference pathway through KEGG orthologs, so not all of it need apply to this organism.

[Further reactions]
  3'-Phosphoadenylyl sulfate <=> Adenylyl sulfate. 3'-Phosphoadenylyl sulfate + H2O <=> Adenylyl sulfate + Orthophosphate (R00508, EC 3.1.3.7). Catalysed by 3'(2'), 5'-bisphosphate nucleotidase: Bpnt1 (107140537); Golgi-resident PAP phosphatase: Bpnt2 (107142258).
  D-Galactose <=> Galactitol. D-Galactose + NADH + H+ <=> Galactitol + NAD+ (R01093, EC 1.1.1.21). Catalysed by aldehyde reductase: Akr1b10, Akr1b1, 107150511, 107153725.
  D-Galactose <=> Galactitol. D-Galactose + NADPH + H+ <=> Galactitol + NADP+ (R01095, EC 1.1.1.21). Catalysed by aldehyde reductase: Akr1b10, Akr1b1, 107150511, 107153725.
  UDP-alpha-D-galactose <=> Lactose. UDP-alpha-D-galactose + D-Glucose <=> UDP + Lactose (R00503, EC 2.4.1.22). Catalysed by alpha-lactalbumin: Lalba (107148854); beta-1,4-galactosyltransferase 1: B4galt1; beta-1,4-galactosyltransferase 2: B4galt2.
  Lactose <=> alpha-D-Glucose + D-Galactose. Lactose + H2O <=> alpha-D-Glucose + D-Galactose (R01678, EC 3.2.1.108, 3.2.1.23). Catalysed by lactase-phlorizin hydrolase: Lct (107136606); beta-galactosidase: Glb1.
  Raffinose <=> Sucrose. Raffinose + H2O <=> D-Galactose + Sucrose (R01103, EC 3.2.1.22). Catalysed by alpha-galactosidase: Gla (107156258).
  Melibiose <=> D-Glucose. Melibiose + H2O <=> D-Galactose + D-Glucose (R01101, EC 3.2.1.22). Catalysed by alpha-galactosidase: Gla.
  D-Gal alpha 1->6D-Gal alpha 1->6D-Glucose <=> D-Galactose. D-Gal alpha 1->6D-Gal alpha 1->6D-Glucose + H2O <=> D-Galactose + Melibiose (R05549, EC 3.2.1.22). Catalysed by alpha-galactosidase: Gla.
  Raffinose <=> Stachyose. Stachyose + H2O <=> Raffinose + D-Galactose (R03634, EC 3.2.1.22). Catalysed by alpha-galactosidase: Gla.
  1-Alkyl-2-acylglycerol <=> 1-Alkyl-2-acylglycerophosphoethanolamine. CDP-ethanolamine + 1-Alkyl-2-acylglycerol <=> CMP + 1-Alkyl-2-acylglycerophosphoethanolamine (R06364, EC 2.7.8.1). Catalysed by ethanolaminephosphotransferase: Selenoi; choline/ethanolamine phosphotransferase: Cept1.
  sn-Glycerol 3-phosphate <=> Glycerone phosphate. sn-Glycerol 3-phosphate + NAD+ <=> Glycerone phosphate + NADH + H+ (R00842, EC 1.1.1.8). Catalysed by glycerol-3-phosphate dehydrogenase (NAD+): Gpd1l (107145119), Gpd1 (107148619).
  sn-Glycerol 3-phosphate <=> Glycerol. ATP + Glycerol <=> ADP + sn-Glycerol 3-phosphate (R00847, EC 2.7.1.30). Catalysed by glycerol kinase: Gk (107144285), 107151905, Gk2 (107153654).
  sn-Glycerol 3-phosphate <=> Glycerone phosphate. sn-Glycerol 3-phosphate + FAD <=> Glycerone phosphate + FADH2 (R00848, EC 1.1.5.3). Catalysed by glycerol-3-phosphate dehydrogenase: Gpd2 (107136866).
  Acylglycerone phosphate <=> O-Alkylglycerone phosphate. Acylglycerone phosphate + Long-chain alcohol <=> O-Alkylglycerone phosphate + Long-chain acid anion (R04311, EC 2.5.1.26). Catalysed by alkyldihydroxyacetonephosphate synthase: 107136658.
  1-Alkyl-2-acetyl-sn-glycerol <=> 2-Acetyl-1-alkyl-sn-glycero-3-phosphocholine. CDP-choline + 1-Alkyl-2-acetyl-sn-glycerol <=> CMP + 2-Acetyl-1-alkyl-sn-glycero-3-phosphocholine (R04321, EC 2.7.8.2). Catalysed by diacylglycerol cholinephosphotransferase: Chpt1; choline/ethanolamine phosphotransferase: Cept1.
  2-Acetyl-1-alkyl-sn-glycero-3-phosphocholine <=> 1-Organyl-2-lyso-sn-glycero-3-phosphocholine. Acetyl-CoA + 1-Organyl-2-lyso-sn-glycero-3-phosphocholine <=> CoA + 2-Acetyl-1-alkyl-sn-glycero-3-phosphocholine (R03437, EC 2.3.1.67). Catalysed by lysophosphatidylcholine acyltransferase / lyso-PAF acetyltransferase: Lpcat2 (107144862), Lpcat1 (107146362); lysophospholipid acyltransferase: Lpcat4 (107138257).
  1-Organyl-2-lyso-sn-glycero-3-phosphocholine <=> 1-Radyl-2-acyl-sn-glycero-3-phosphocholine. Acyl-CoA + 1-Organyl-2-lyso-sn-glycero-3-phosphocholine <=> CoA + 1-Radyl-2-acyl-sn-glycero-3-phosphocholine (R03438, EC 2.3.1.23). Catalysed by lysophosphatidylcholine acyltransferase / lyso-PAF acetyltransferase: Lpcat2, Lpcat1.
  1-Organyl-2-lyso-sn-glycero-3-phosphocholine <=> 1-Radyl-2-acyl-sn-glycero-3-phosphocholine. 1-Radyl-2-acyl-sn-glycero-3-phosphocholine + H2O <=> 1-Organyl-2-lyso-sn-glycero-3-phosphocholine + Carboxylate (R07387, EC 3.1.1.4). Catalysed by secretory phospholipase A2: Pla2g12a, Pla2g2d, Pla2g2a, Pla2g2f, Pla2g5, Pla2g2c, 107142175, Pla2g2e, 107146814, Pla2g12b, Pla2g3, Pla2g1b; phospholipase B1, membrane-associated: Plb1; cytosolic phospholipase A2: Pla2g4d, Pla2g4e, Pla2g4f, Pla2g4b, Pla2g4a, Pla2g4c; calcium-independent phospholipase A2: Pla2g6; HRAS-like suppressor 3: 107135944, 107135945, 107135947, Plaat3, 107160289, 125612043.
  2-Acetyl-1-alkyl-sn-glycero-3-phosphocholine <=> 1-Organyl-2-lyso-sn-glycero-3-phosphocholine. 2-Acetyl-1-alkyl-sn-glycero-3-phosphocholine + H2O <=> 1-Organyl-2-lyso-sn-glycero-3-phosphocholine + Acetate (R04452, EC 3.1.1.47). Catalysed by platelet-activating factor acetylhydrolase: Pafah2 (107142099), Pla2g7 (107143973); platelet-activating factor acetylhydrolase IB subunit alpha: Pafah1b1 (107155187); platelet-activating factor acetylhydrolase IB subunit beta/gamma: Pafah1b2 (107145831), Pafah1b3 (107151414).
  1,2-Diacyl-sn-glycerol <=> Phosphatidate. ATP + 1,2-Diacyl-sn-glycerol <=> ADP + Phosphatidate (R02240, EC 2.7.1.107). Catalysed by diacylglycerol kinase (ATP): Dgkz (107135792), Dgkd (107138811), Dgkq (107139064), Dgka (107140191), Dgkh (107141072), Dgki (107149128), Dgke (107150420), Dgkb (107152642), Dgkg (107154348), Dgkk (107159807).
  N-Acetyl-D-glucosamine 6-phosphate <=> D-Glucosamine 6-phosphate. N-Acetyl-D-glucosamine 6-phosphate + H2O <=> D-Glucosamine 6-phosphate + Acetate (R02059, EC 3.5.1.25). Catalysed by N-acetylglucosamine-6-phosphate deacetylase: Amdhd2 (107146704).
  cis-4-Hydroxy-D-proline <=> 1-Pyrroline-4-hydroxy-2-carboxylate. cis-4-Hydroxy-D-proline + Oxygen <=> 1-Pyrroline-4-hydroxy-2-carboxylate + Hydrogen peroxide (R04221, EC 1.4.3.3). Catalysed by D-amino-acid oxidase: Dao.
  3-(Methylthio)propanoate <=> 1,2-Dihydroxy-5-(methylthio)pent-1-en-3-one. 1,2-Dihydroxy-5-(methylthio)pent-1-en-3-one + Oxygen <=> 3-(Methylthio)propanoate + Formate + CO (R07363, EC 1.13.11.53). Catalysed by 1,2-dihydroxy-3-keto-5-methylthiopentene dioxygenase: Adi1.
  Ethylene oxide <=> Ethylene glycol. Ethylene oxide + H2O <=> Ethylene glycol (R05842, EC 3.3.2.10). Catalysed by soluble epoxide hydrolase / lipid-phosphate phosphatase: Ephx2 (107153899).
  Phytic acid <=> 1-Diphosinositol pentakisphosphate. ATP + Phytic acid <=> ADP + 1-Diphosinositol pentakisphosphate (R05799, EC 2.7.4.24). Catalysed by inositol-hexakisphosphate/diphosphoinositol-pentakisphosphate 1-kinase: Ppip5k1 (107138160), Ppip5k2 (107140819).
  1-Diphosinositol pentakisphosphate <=> 1D-myo-Inositol 1,5-bis(diphosphate) 2,3,4,6-tetrakisphosphate. ATP + 1-Diphosinositol pentakisphosphate <=> ADP + 1D-myo-Inositol 1,5-bis(diphosphate) 2,3,4,6-tetrakisphosphate (R10548, EC 2.7.4.21). Catalysed by inositol-hexakisphosphate 5-kinase: Ip6k1 (107143477), Ip6k2 (107143510), Ip6k3 (107143810).
  Phytic acid <=> 5-PP-InsP5. ATP + Phytic acid <=> ADP + 5-PP-InsP5 (R09087, EC 2.7.4.21). Catalysed by inositol-hexakisphosphate 5-kinase: Ip6k1, Ip6k2, Ip6k3.
  5-PP-InsP5 <=> 1D-myo-Inositol 1,5-bis(diphosphate) 2,3,4,6-tetrakisphosphate. ATP + 5-PP-InsP5 <=> ADP + 1D-myo-Inositol 1,5-bis(diphosphate) 2,3,4,6-tetrakisphosphate (R08964, EC 2.7.4.24). Catalysed by inositol-hexakisphosphate/diphosphoinositol-pentakisphosphate 1-kinase: Ppip5k1, Ppip5k2.
  Calcidiol <=> Secalciferol. Calcidiol + 2 Reduced adrenal ferredoxin + 2 H+ + Oxygen <=> Secalciferol + 2 Oxidized adrenal ferredoxin + H2O (R09516, EC 1.14.15.16). Catalysed by vitamin D3 24-hydroxylase: 107137340.
  Calcitriol <=> Calcitetrol. Calcitriol + 2 Reduced adrenal ferredoxin + 2 H+ + Oxygen <=> Calcitetrol + 2 Oxidized adrenal ferredoxin + H2O (R09515, EC 1.14.15.16). Catalysed by vitamin D3 24-hydroxylase: 107137340.
  1-Acylglycerol <=> 1-Acyl-sn-glycerol 3-phosphate. ATP + 1-Acylglycerol <=> ADP + 1-Acyl-sn-glycerol 3-phosphate (R02757, EC 2.7.1.94). Catalysed by acylglycerol kinase: Agk (107148999).
  1-Acylglycerol <=> 1,2-Diacyl-sn-glycerol. Acyl-CoA + 1-Acylglycerol <=> CoA + 1,2-Diacyl-sn-glycerol (R03755, EC 2.3.1.22). Catalysed by 2-acylglycerol O-acyltransferase 2: Mogat2 (107135504), Mogat3 (107147072); 2-acylglycerol O-acyltransferase 1: Mogat1 (107138741).
  1-Acylglycerol <=> 1,2-Diacyl-sn-glycerol. 2,3-Dehydroacyl-CoA + 1-Acylglycerol <=> CoA + 1,2-Diacyl-sn-glycerol (R03756, EC 2.3.1.22). Catalysed by 2-acylglycerol O-acyltransferase 2: Mogat2, Mogat3; 2-acylglycerol O-acyltransferase 1: Mogat1.
  Lactosylceramide <=> Globotriaosylceramide. H2O + Globotriaosylceramide <=> D-Galactose + Lactosylceramide (R05961, EC 3.2.1.22). Catalysed by alpha-galactosidase: Gla.
  Globotriaosylceramide <=> Globoside. H2O + Globoside <=> N-Acetyl-D-galactosamine + Globotriaosylceramide (R05963, EC 3.2.1.52). Catalysed by hexosaminidase: Hexa, Hexb.
  Globoside <=> Galactosylgloboside. UDP-D-galactose + Globoside <=> UDP + Galactosylgloboside (R05964, EC 2.4.1.-). Catalysed by beta-1,3-galactosyltransferase 5: B3galt5.
  Galactosylgloboside <=> Monosialylgalactosylgloboside. CMP-N-acetylneuraminate + Galactosylgloboside <=> CMP + Monosialylgalactosylgloboside (R05967, EC 2.4.3.2). Catalysed by beta-galactoside alpha-2,3-sialyltransferase (sialyltransferase 4A): St3gal1; beta-galactoside alpha-2,3-sialyltransferase (sialyltransferase 4B): St3gal2.
  Monosialylgalactosylgloboside <=> V3(NeuAc)2-Gb5Cer. Monosialylgalactosylgloboside + CMP-N-acetylneuraminate <=> V3(NeuAc)2-Gb5Cer + CMP (R13175, EC 2.4.3.8). Catalysed by alpha-N-acetylneuraminate alpha-2,8-sialyltransferase (sialyltransferase 8A): St8sia1.
  Globoside <=> IV4-alpha-Gal-Gb4Cer. UDP-D-galactose + Globoside <=> UDP + IV4-alpha-Gal-Gb4Cer (R11376, EC 2.4.1.228). Catalysed by lactosylceramide 4-alpha-galactosyltransferase: A4galt.
  IV4-alpha-Gal-Gb4Cer <=> NORint. UDP-N-acetyl-D-galactosamine + IV4-alpha-Gal-Gb4Cer <=> UDP + NORint (R11379, EC 2.4.1.79). Catalysed by galactosylgalactosylglucosylceramide beta-D-acetylgalactosaminyltransferase: B3galnt1.
  NORint <=> NOR2 antigen. UDP-D-galactose + NORint <=> UDP + NOR2 antigen (R11377, EC 2.4.1.228). Catalysed by lactosylceramide 4-alpha-galactosyltransferase: A4galt.
  Lactosylceramide <=> iGb3-Cer. UDP-D-galactose + Lactosylceramide <=> UDP + iGb3-Cer (R11320, EC 2.4.1.87). Catalysed by alpha-1,3-galactosyltransferase 2: A3galt2 (107141520).
  GM3 <=> GM2. UDP-N-acetyl-D-galactosamine + GM3 <=> UDP + GM2 (R05939, EC 2.4.1.92). Catalysed by (N-Acetylneuraminyl)-galactosylglucosylceramide N-acetylgalactosaminyltransferase: B4galnt1 (107140121).
  GM2 <=> GM1. UDP-D-galactose + GM2 <=> UDP + GM1 (R05941, EC 2.4.1.62). Catalysed by ganglioside galactosyltransferase: B3galt4 (107143796).
  GM1 <=> GD1a. CMP-N-acetylneuraminate + GM1 <=> CMP + GD1a (R05942, EC 2.4.3.2). Catalysed by beta-galactoside alpha-2,3-sialyltransferase (sialyltransferase 4A): St3gal1; beta-galactoside alpha-2,3-sialyltransferase (sialyltransferase 4B): St3gal2.
  GD1a <=> GT1a. CMP-N-acetylneuraminate + GD1a <=> CMP + GT1a (R05943, EC 2.4.3.-). Catalysed by alpha-N-acetyl-neuraminate alpha-2,8-sialyltransferase (sialyltransferase 8E): St8sia5.
  GM2 <=> GM1. GM1 + H2O <=> GM2 + D-Galactose (R06010, EC 3.2.1.23). Catalysed by beta-galactosidase: Glb1.
  GM3 <=> GM2. GM2 + H2O <=> GM3 + N-Acetyl-D-galactosamine (R06004, EC 3.2.1.52). Catalysed by hexosaminidase: Hexa, Hexb.
  GD3 <=> GD2. UDP-N-acetyl-D-galactosamine + GD3 <=> UDP + GD2 (R05946, EC 2.4.1.92). Catalysed by (N-Acetylneuraminyl)-galactosylglucosylceramide N-acetylgalactosaminyltransferase: B4galnt1.
  GD2 <=> GD1b. UDP-D-galactose + GD2 <=> UDP + GD1b (R05948, EC 2.4.1.62). Catalysed by ganglioside galactosyltransferase: B3galt4.
  GD1b <=> GT1b. CMP-N-acetylneuraminate + GD1b <=> CMP + GT1b (R05949, EC 2.4.3.2). Catalysed by beta-galactoside alpha-2,3-sialyltransferase (sialyltransferase 4A): St3gal1; beta-galactoside alpha-2,3-sialyltransferase (sialyltransferase 4B): St3gal2.
  GT1b <=> GQ1b. CMP-N-acetylneuraminate + GT1b <=> CMP + GQ1b (R05950, EC 2.4.99.-). Catalysed by alpha-N-acetyl-neuraminate alpha-2,8-sialyltransferase (sialyltransferase 8E): St8sia5.
  GT3 <=> GT2. UDP-N-acetyl-D-galactosamine + GT3 <=> UDP + GT2 (R05952, EC 2.4.1.92). Catalysed by (N-Acetylneuraminyl)-galactosylglucosylceramide N-acetylgalactosaminyltransferase: B4galnt1.
  GT2 <=> GT1c. UDP-D-galactose + GT2 <=> UDP + GT1c (R05953, EC 2.4.1.62). Catalysed by ganglioside galactosyltransferase: B3galt4.
  Choline phosphate <=> Choline. Choline phosphate + H2O <=> Choline + Orthophosphate (R06871, EC 3.1.3.75). Catalysed by phosphoethanolamine/phosphocholine phosphatase: Phospho1 (107150474).
  Phosphatidylethanolamine <=> Phosphatidate. Phosphatidylethanolamine + H2O <=> Ethanolamine + Phosphatidate (R02051, EC 3.1.4.4). Catalysed by phospholipase D1/2: Pld1, Pld2; phospholipase D3/4: Pld4, Pld3.
  Phosphatidylethanolamine <=> Phosphatidylserine. Phosphatidylethanolamine + L-Serine <=> Phosphatidylserine + Ethanolamine (R07376, EC 2.7.8.29). Catalysed by phosphatidylserine synthase 2: Ptdss2 (107157109).
  CDP-diacylglycerol <=> Phosphatidylglycerophosphate. CDP-diacylglycerol + sn-Glycerol 3-phosphate <=> CMP + Phosphatidylglycerophosphate (R01801, EC 2.7.8.5). Catalysed by CDP-diacylglycerol---glycerol-3-phosphate 3-phosphatidyltransferase: Pgs1 (107157848).
  CDP-diacylglycerol + Phosphatidylglycerol <=> Cardiolipin. Phosphatidylglycerol + CDP-diacylglycerol <=> Cardiolipin + CMP (R02030, EC 2.7.8.41). Catalysed by cardiolipin synthase (CMP-forming): Crls1 (107139889).
  D-Glucose 6-phosphate <=> D-Glucose. ATP + D-Glucose <=> ADP + D-Glucose 6-phosphate (R00299, EC 2.7.1.1, 2.7.1.2). Catalysed by hexokinase: Hk3, Hk2, Hk1, Hkdc1; glucokinase: Gck.
  D-Glucose 6-phosphate <=> D-Glucose. D-Glucose 6-phosphate + H2O <=> D-Glucose + Orthophosphate (R00303, EC 3.1.3.9). Catalysed by glucose-6-phosphatase: G6pc2, G6pc3, G6pc1.
  D-Glucose 6-phosphate <=> D-Fructose 6-phosphate (R00771, EC 5.3.1.9). Catalysed by glucose-6-phosphate isomerase: Gpi.
  D-Glucose 6-phosphate <=> 1D-myo-Inositol 3-phosphate (R07324, EC 5.5.1.4). Catalysed by myo-inositol-1-phosphate synthase: Isyna1 (107145353).
  D-Ornithine <=> 5-Amino-2-oxopentanoic acid. D-Ornithine + H2O + Oxygen <=> 5-Amino-2-oxopentanoic acid + Ammonia + Hydrogen peroxide (R02457, EC 1.4.3.3). Catalysed by D-amino-acid oxidase: Dao.
  Lactosylceramide <=> Glucosylceramide. Lactosylceramide + H2O <=> Glucosylceramide + D-Galactose (R03355, EC 3.2.1.23). Catalysed by beta-galactosidase: Glb1.
  Lactosylceramide <=> GA2. UDP-N-acetyl-D-galactosamine + Lactosylceramide <=> UDP + GA2 (R05938, EC 2.4.1.92). Catalysed by (N-Acetylneuraminyl)-galactosylglucosylceramide N-acetylgalactosaminyltransferase: B4galnt1.
  GA2 <=> Asialo-GM1. UDP-D-galactose + GA2 <=> UDP + Asialo-GM1 (R05956, EC 2.4.1.62). Catalysed by ganglioside galactosyltransferase: B3galt4.
  Asialo-GM1 <=> GM1b. CMP-N-acetylneuraminate + Asialo-GM1 <=> CMP + GM1b (R05957, EC 2.4.3.2). Catalysed by beta-galactoside alpha-2,3-sialyltransferase (sialyltransferase 4A): St3gal1; beta-galactoside alpha-2,3-sialyltransferase (sialyltransferase 4B): St3gal2.
  GM1b <=> GD1c. CMP-N-acetylneuraminate + GM1b <=> CMP + GD1c (R05958). Catalysed by alpha-N-acetyl-neuraminate alpha-2,8-sialyltransferase (sialyltransferase 8E): St8sia5.
  Lactosylceramide <=> Lactosylceramide sulfate. 3'-Phosphoadenylyl sulfate + Lactosylceramide <=> Adenosine 3',5'-bisphosphate + Lactosylceramide sulfate (R12960, EC 2.8.2.11). Catalysed by galactosylceramide sulfotransferase: Gal3st1.
  Lactosylceramide sulfate <=> Gangliotriaosylceramide-II3 sulfate. UDP-N-acetyl-D-galactosamine + Lactosylceramide sulfate <=> UDP + Gangliotriaosylceramide-II3 sulfate (R12962, EC 2.4.1.92). Catalysed by (N-Acetylneuraminyl)-galactosylglucosylceramide N-acetylgalactosaminyltransferase: B4galnt1.
  Lactosylceramide sulfate <=> Gangliotriaosylceramide-II3 sulfate. Gangliotriaosylceramide-II3 sulfate + H2O <=> Lactosylceramide sulfate + N-Acetyl-D-galactosamine (R12963, EC 3.2.1.52). Catalysed by hexosaminidase: Hexa, Hexb.
  Lactosylceramide <=> Lactosylceramide sulfate. Lactosylceramide sulfate + H2O <=> Lactosylceramide + Sulfate (R12961, EC 3.1.6.8). Catalysed by arylsulfatase A: Arsa.
  Glutathione <=> Cys-Gly. Glutathione + H2O <=> Cys-Gly + L-Glutamate (R00494, EC 3.4.19.13). Catalysed by gamma-glutamyltranspeptidase / glutathione hydrolase: Ggt7 (107138727), Ggt6 (107159420); gamma-glutamyltranspeptidase / glutathione hydrolase / leukotriene-C4 hydrolase: Ggt1 (107154656), Ggt5 (107154657).
  Cys-Gly <=> Glycine + L-Cysteine. Cys-Gly + H2O <=> L-Cysteine + Glycine (R00899, EC 3.4.11.1, 3.4.11.2). Catalysed by aminopeptidase N: Anpep (107148428); cytosol aminopeptidase: Lap3 (107138922).
  Glutathione <=> (5-L-Glutamyl)-L-amino acid. Glutathione + L-Amino acid <=> Cys-Gly + (5-L-Glutamyl)-L-amino acid (R01262, EC 2.3.2.2). Catalysed by gamma-glutamyltranspeptidase / glutathione hydrolase: Ggt7, Ggt6; gamma-glutamyltranspeptidase / glutathione hydrolase / leukotriene-C4 hydrolase: Ggt1, Ggt5.
  (5-L-Glutamyl)-L-amino acid <=> 5-Oxoproline. (5-L-Glutamyl)-L-amino acid <=> 5-Oxoproline + L-Amino acid (R03749, EC 4.3.2.9). Catalysed by gamma-glutamylcyclotransferase: Ggct.
  Glutathione <=> R-S-Glutathione. RX + Glutathione <=> Halide + R-S-Glutathione (R03522, EC 2.5.1.18). Catalysed by glutathione S-transferase: Mgst2 (107136669), 107143994, 107143996, 107143997, 107143998, 107144001, 107144002, 107144003, 107144096, Mgst3 (107147437), Gsto1 (107149868), Gsto2 (107149870), Mgst1 (107152703), 107154533, 107154664, 107154665, 107154666, Gstm3 (107158574), 107158576, 107158579, Gstm4 (107158580); prostaglandin-H2 D-isomerase / glutathione transferase: Hpgds (107141326); glutathione S-transferase kappa 1: Gstk1 (107148986); glutathione S-transferase P: Gstp1 (107157012); glutathione transferase: Lancl1 (107138660).
  R-S-Glutathione <=> R-S-Cysteinylglycine. R-S-Glutathione + H2O <=> R-S-Cysteinylglycine + L-Glutamate (R03916, EC 2.3.2.2). Catalysed by gamma-glutamyltranspeptidase / glutathione hydrolase: Ggt7, Ggt6; gamma-glutamyltranspeptidase / glutathione hydrolase / leukotriene-C4 hydrolase: Ggt1, Ggt5.
  R-S-Cysteinylglycine <=> S-Substituted L-cysteine. R-S-Cysteinylglycine + H2O <=> S-Substituted L-cysteine + Glycine (R04951, EC 3.4.11.1, 3.4.11.2). Catalysed by aminopeptidase N: Anpep; cytosol aminopeptidase: Lap3.
  S-Substituted L-cysteine <=> S-Substituted N-acetyl-L-cysteine. Acetyl-CoA + S-Substituted L-cysteine <=> CoA + S-Substituted N-acetyl-L-cysteine (R04950, EC 2.3.1.80). Catalysed by N-acetyltransferase 8: 107134923, 107134924, 107135121, 107136962, 107137080, 107137081, 107137165, 107137168.
  Glutathione disulfide <=> Glutathione. 2 Glutathione + NADP+ <=> Glutathione disulfide + NADPH + H+ (R00115, EC 1.8.1.7). Catalysed by glutathione reductase (NADPH): Gsr (107155361).
  Glutathione <=> 5-Oxoproline + Cys-Gly. Glutathione <=> Cys-Gly + 5-Oxoproline (R11861, EC 4.3.2.7). Catalysed by glutathione-specific gamma-glutamylcyclotransferase: Chac2 (107137290), Chac1 (107138210).
  Glutathione disulfide <=> Glutathione. Hydrogen peroxide + 2 Glutathione <=> Glutathione disulfide + 2 H2O (R00274, EC 1.11.1.9). Catalysed by glutathione peroxidase: Gpx7 (107141762), Gpx1 (107143484), Gpx2 (107146162), Gpx3 (107148105), Gpx8 (107151887), Gpx5 (107160503), Gpx6 (107160504).
  Glutathione disulfide <=> Glutathione. Insulin + 2 Glutathione <=> Reduced insulin + Glutathione disulfide (R02824, EC 1.8.4.2). Catalysed by protein-disulfide reductase (glutathione): 107136229, Txndc12 (107141770).
  Glutathione disulfide <=> Glutathione. Lipid hydroperoxide + 2 Glutathione <=> Lipid + Glutathione disulfide + 2 H2O (R03167, EC 1.11.1.12). Catalysed by phospholipid-hydroperoxide glutathione peroxidase: Gpx4 (107157240).
  Glutathione disulfide <=> Glutathione. Protein dithiol + Glutathione disulfide <=> Protein disulfide + 2 Glutathione (R03915, EC 1.8.4.2). Catalysed by protein-disulfide reductase (glutathione): 107136229, Txndc12.
  Glutathione disulfide <=> Glutathione. 2 Glutathione + ROOH <=> Glutathione disulfide + H2O + ROH (R12578, EC 1.11.1.27). Catalysed by peroxiredoxin 6: Prdx6.
  Lc4Cer <=> 3'-isoLM1. CMP-N-acetylneuraminate + Lc4Cer <=> CMP + 3'-isoLM1 (R06153, EC 2.4.3.6). Catalysed by N-acetyllactosaminide alpha-2,3-sialyltransferase (sialyltransferase 6): St3gal3 (107141856); beta-galactoside alpha-2,3-sialyltransferase (sialyltransferase 4C): St3gal4 (107153505).
  3'-isoLM1 <=> Fuc-3'-isoLM1. GDP-L-fucose + 3'-isoLM1 <=> GDP + Fuc-3'-isoLM1 (R06165, EC 2.4.1.65). Catalysed by galactoside 3(4)-fucosyltransferase 3: 107135039.
  Lc4Cer <=> IV2Fuc-Lc4Cer. GDP-L-fucose + Lc4Cer <=> GDP + IV2Fuc-Lc4Cer (R06156, EC 2.4.1.69). Catalysed by galactoside 2-L-fucosyltransferase 1/2: Fut1 (107151277), 107151717, 107151718.
  IV2Fuc-Lc4Cer <=> IV2Fuc,III4Fuc-Lc4Cer. GDP-L-fucose + IV2Fuc-Lc4Cer <=> GDP + IV2Fuc,III4Fuc-Lc4Cer (R06163, EC 2.4.1.65). Catalysed by galactoside 3(4)-fucosyltransferase 3: 107135039.
  IV2Fuc-Lc4Cer <=> Type IB glycolipid. UDP-D-galactose + IV2Fuc-Lc4Cer <=> UDP + Type IB glycolipid (R06168, EC 2.4.1.37). Catalysed by histo-blood group ABO system transferase: Abo (107151684).
  Type IB glycolipid <=> BLeb glycolipid. GDP-L-fucose + Type IB glycolipid <=> GDP + BLeb glycolipid (R06164, EC 2.4.1.65). Catalysed by galactoside 3(4)-fucosyltransferase 3: 107135039.
  Lc4Cer <=> (Gal)3 (Glc)1 (GlcNAc)1 (Cer)1. UDP-D-galactose + Lc4Cer <=> UDP + G00038 (R06169, EC 2.4.1.87). Catalysed by N-acetyllactosaminide 3-alpha-galactosyltransferase: 107149291, Ggta1 (107152125).
  (Gal)3 (Glc)1 (GlcNAc)1 (Cer)1 <=> Type IB glycolipid. GDP-L-fucose + G00038 <=> GDP + Type IB glycolipid (R06170, EC 2.4.1.69). Catalysed by galactoside 2-L-fucosyltransferase 1/2: Fut1, 107151717, 107151718.
  Paragloboside <=> nLc5Cer. UDP-N-acetyl-D-glucosamine + Paragloboside <=> UDP + nLc5Cer (R05975, EC 2.4.1.149). Catalysed by N-acetyllactosaminide beta-1,3-N-acetylglucosaminyltransferase: B3gnt2 (107137252); beta-1,3-N-acetylglucosaminyltransferase 3: B3gnt3 (107145055); beta-1,3-N-acetylglucosaminyltransferase 4: B3gnt4 (107156405).
  nLc5Cer <=> nLc6Cer. UDP-D-galactose + nLc5Cer <=> UDP + nLc6Cer (R06033, EC 2.4.1.-). Catalysed by beta-1,4-galactosyltransferase 1: B4galt1; beta-1,4-galactosyltransferase 3: B4galt3, 125617682; beta-1,4-galactosyltransferase 4: B4galt4.
  nLc6Cer <=> (Gal)3 (Glc)1 (GlcNAc)3 (Cer)1. UDP-N-acetyl-D-glucosamine + nLc6Cer <=> UDP + G00077 (R06189, EC 2.4.1.150). Catalysed by N-acetyllactosaminide beta-1,6-N-acetylglucosaminyltransferase: 107149240.
  Paragloboside <=> IV3Gala-nLc4-Cer. UDP-D-galactose + Paragloboside <=> UDP + IV3Gala-nLc4-Cer (R05978, EC 2.4.1.87). Catalysed by N-acetyllactosaminide 3-alpha-galactosyltransferase: 107149291, Ggta1.
  IV3Gala-nLc4-Cer <=> Type II B antigen. GDP-L-fucose + IV3Gala-nLc4-Cer <=> GDP + Type II B antigen (R06027, EC 2.4.1.-). Catalysed by galactoside 2-L-fucosyltransferase 1/2: Fut1, 107151717, 107151718.
  Type II B antigen <=> III3,IV2Fuca,IV3Gala-nLc4-Cer. Type II B antigen + GDP-L-fucose <=> III3,IV2Fuca,IV3Gala-nLc4-Cer + GDP (R13174, EC 2.4.1.65). Catalysed by galactoside 3(4)-fucosyltransferase 3: 107135039.
  Paragloboside <=> IV2Fuc-nLc4Cer. GDP-L-fucose + Paragloboside <=> GDP + IV2Fuc-nLc4Cer (R06024, EC 2.4.1.69). Catalysed by galactoside 2-L-fucosyltransferase 1/2: Fut1, 107151717, 107151718.
  IV2Fuc-nLc4Cer <=> Type II B antigen. UDP-D-galactose + IV2Fuc-nLc4Cer <=> UDP + Type II B antigen (R06029, EC 2.4.1.37). Catalysed by histo-blood group ABO system transferase: Abo.
  IV2Fuc-nLc4Cer <=> III3,IV2Fuc-nLc4Cer. GDP-L-fucose + IV2Fuc-nLc4Cer <=> GDP + III3,IV2Fuc-nLc4Cer (R06095, EC 2.4.1.152, 2.4.1.65, 2.4.1.-). Catalysed by galactoside 3(4)-fucosyltransferase 3: 107135039; 4-galactosyl-N-acetylglucosaminide 3-alpha-L-fucosyltransferase: Fut9 (107152728); galactoside alpha-1,3-fucosyltransferase 4: Fut4 (107145731).
  Paragloboside <=> III3Fuc-nLc4Cer. GDP-L-fucose + Paragloboside <=> GDP + III3Fuc-nLc4Cer (R06025, EC 2.4.1.152, 2.4.1.65, 2.4.1.-). Catalysed by galactoside 3(4)-fucosyltransferase 3: 107135039; 4-galactosyl-N-acetylglucosaminide 3-alpha-L-fucosyltransferase: Fut9; galactoside alpha-1,3-fucosyltransferase 4: Fut4.
  Paragloboside <=> IV4Gala-nLc4-Cer. UDP-D-galactose + Paragloboside <=> UDP + IV4Gala-nLc4-Cer (R11375, EC 2.4.1.228). Catalysed by lactosylceramide 4-alpha-galactosyltransferase: A4galt.
  Paragloboside <=> PX2. UDP-N-acetyl-D-galactosamine + Paragloboside <=> UDP + PX2 (R11378, EC 2.4.1.79). Catalysed by galactosylgalactosylglucosylceramide beta-D-acetylgalactosaminyltransferase: B3galnt1.
  L-Fucose <=> L-Fucono-1,5-lactone. L-Fucose + NAD+ <=> L-Fucono-1,5-lactone + NADH + H+ (R08926, EC 1.1.1.122). Catalysed by D-threo-aldose 1-dehydrogenase: Hsd17b14.
  Dolichyl diphosphate <=> Dolichyl phosphate. Dolichyl diphosphate + H2O <=> Dolichyl phosphate + Orthophosphate (R01004, EC 3.6.1.43). Catalysed by dolichyldiphosphatase: Dolpp1 (107152015).
  Peptide <=> L-Proline. Peptide + H2O <=> L-Proline + Peptide (R00135, EC 3.4.11.5). Catalysed by cytosol aminopeptidase: Lap3.
  Pyridoxal <=> Pyridoxal phosphate. Pyridoxal phosphate + H2O <=> Pyridoxal + Orthophosphate (R00173, EC 3.1.3.74). Catalysed by pyridoxal phosphate phosphatase PHOSPHO2: Phospho2.
  P1,P3-Bis(5'-adenosyl) triphosphate <=> ADP. P1,P3-Bis(5'-adenosyl) triphosphate + H2O <=> ADP + AMP (R00187, EC 3.6.1.29). Catalysed by bis(5'-adenosyl)-triphosphatase: Fhit (107149709); ectonucleotide pyrophosphatase/phosphodiesterase family member 4: Enpp4 (107143968).
  4-Hydroxy-2-oxoglutarate <=> Glyoxylate. 4-Hydroxy-2-oxoglutarate <=> Pyruvate + Glyoxylate (R00470, EC 4.1.3.16). Catalysed by 4-hydroxy-2-oxoglutarate aldolase: Hoga1.
  L-Asparagine <=> L-Aspartate. L-Asparagine + H2O <=> L-Aspartate + Ammonia (R00485, EC 3.5.1.1). Catalysed by L-asparaginase / beta-aspartyl-peptidase: Asrgl1 (107135909).
  L-Asparagine <=> L-Aspartate. ATP + L-Aspartate + L-Glutamine + H2O <=> AMP + Diphosphate + L-Asparagine + L-Glutamate (R00578, EC 6.3.5.4). Catalysed by asparagine synthase (glutamine-hydrolysing): Asns (107144463).
  ITP <=> IDP. ITP + H2O <=> IDP + Orthophosphate (R00719, EC 3.6.1.5). Catalysed by apyrase: Entpd3, 107149751, 107149929, Entpd8.
  IDP <=> IMP. IDP + H2O <=> IMP + Orthophosphate (R00961, EC 3.6.1.5, 3.6.1.6, 3.6.1.64). Catalysed by apyrase: Entpd3, 107149751, 107149929, Entpd8; ectonucleoside triphosphate diphosphohydrolase 5/6: Entpd6, Entpd5; ectonucleoside triphosphate diphosphohydrolase 4: 107135256, Entpd4; U8 snoRNA-decapping enzyme: 107143162, 107143400.
  ITP <=> IMP. ITP + H2O <=> IMP + Diphosphate (R00720, EC 3.6.1.66). Catalysed by XTP/dITP diphosphohydrolase: Itpa.
  ITP <=> IDP. ATP + IDP <=> ADP + ITP (R00722, EC 2.7.4.6). Catalysed by nucleoside-diphosphate kinase: Nme6, Nme4, Nme7, Nme2, 107154553; adenylate/nucleoside-diphosphate kinase: Ak9.
  Ethanol <=> Acetaldehyde. Ethanol + NADP+ <=> Acetaldehyde + NADPH + H+ (R00746, EC 1.1.1.2). Catalysed by alcohol dehydrogenase (NADP+): Akr1a1.

This pathway is Metabolic pathways - Marmota marmota marmota (Alpine marmot).
KEGG pathway mmma01100
